Cystobacter fuscus strain DSM 52655 (danielriosgarza/state_of_the_art_gapfilling): Pentose and glucuronate interconversions
Organism: Cystobacter fuscus
6 reactions and 7 genes.
The model file names no subsystems; reactions are grouped by the subsystem or pathway that their identifiers have in BiGG, VMH, KEGG or MetaCyc, so a group may be only a fragment of its pathway.

- ATP + D-Ribulose ⇌ ADP + H+ + D-Ribulose5-phosphate in the cytosol. ATP:D-ribulose 5-phosphotransferase (EC 2.7.1.16, 2.7.1.47), encoded by 43_._3_._peg_._5178.
- L-Arabinose ⇌ L-Ribulose in the cytosol. L-Arabinose aldose-ketose-isomerase (EC 5.3.1.4), encoded by 43_._3_._peg_._5177.
- ATP + L-Ribulose ⇌ ADP + H+ + L-ribulose-5-phosphate in the cytosol. ATP:L-ribulose 5-phosphotransferase (EC 2.7.1.16), encoded by 43_._3_._peg_._5178.
- L-ribulose-5-phosphate ⇌ D-Xylulose5-phosphate in the cytosol. L-ribulose-5-phosphate 4-epimerase (EC 5.1.3.4), encoded by 43_._3_._peg_._5172.
- ATP + D-Lyxulose ⇌ ADP + H+ + D-Xylulose5-phosphate in the cytosol. ATP:D-xylulose 5-phosphotransferase (EC 2.7.1.17), encoded by 43_._3_._peg_._9701 or 43_._3_._peg_._3855 or 43_._3_._peg_._4361.
- Xylose ⇌ D-Lyxulose in the cytosol. D-xylose aldose-ketose-isomerase (EC 5.3.1.5), encoded by 43_._3_._peg_._4360.

Genes: 43_._3_._peg_._9701, 43_._3_._peg_._3855, 43_._3_._peg_._4361, 43_._3_._peg_._5172, 43_._3_._peg_._5178, 43_._3_._peg_._5177, 43_._3_._peg_._4360